KBase model GCF_000012585.1: beta-Alanine metabolism
Organism: Chlorobium chlorochromatii CaD3
3 reactions and 3 genes.
The model file names no subsystems; reactions are grouped by the subsystem or pathway that their identifiers have in BiGG, VMH, KEGG or MetaCyc, so a group may be only a fragment of its pathway.

reaction | equation | compartment | EC | gene rule | PMID
L-aspartate 1-carboxy-lyase (beta-alanine-forming) | L-Aspartate + H+ -> CO2 + beta-Alanine | cytosol | 4.1.1.11, 4.1.1.15 | CAG_RS07605 | -
3-aminopropanal:NAD+ oxidoreductase | NADH + 2 H+ + beta-Alanine <-> H2O + NAD + 3-Aminopropanal | cytosol | 1.2.1.-, 1.2.1.19, 1.2.1.3 | CAG_RS09170 | -
(R)-Pantoate:beta-alanine ligase (AMP-forming) | ATP + beta-Alanine + Pantoate -> PPi + AMP + 2 H+ + PAN | cytosol | 6.3.2.1 | CAG_RS08930 | -